# Cardiolipin Biosynthesis CL(8:0/14:0/a-15:0/i-19:0) (SMP0230333)

Organism: Homo sapiens
Category: Metabolite Pathway / Metabolic

## Summary
Cardiolipin (CL) is an important component of the inner mitochondrial membrane where it constitutes about 20% of the total lipid composition. It is essential for the optimal function of numerous enzymes that are involved in mitochondrial energy metabolism (Wikipedia). Cardiolipin biosynthesis occurs mainly in the mitochondria, but there also exists an alternative synthesis route for CDP-diacylglycerol that takes place in the endoplasmic reticulum. This second route may supplement this pathway. All membrane-localized enzymes are coloured dark green in the image. First, dihydroxyacetone phosphate (or glycerone phosphate) from glycolysis is used by the cytosolic enzyme glycerol-3-phosphate dehydrogenase [NAD(+)] to synthesize sn-glycerol 3-phosphate. Second, the mitochondrial outer membrane enzyme glycerol-3-phosphate acyltransferase esterifies an acyl-group to the sn-1 position of sn-glycerol 3-phosphate to form 1-acyl-sn-glycerol 3-phosphate (lysophosphatidic acid or LPA). Third, the enzyme 1-acyl-sn-glycerol-3-phosphate acyltransferase converts LPA into phosphatidic acid (PA or 1,2-diacyl-sn-glycerol 3-phosphate) by esterifying an acyl-group to the sn-2 position of the glycerol backbone. PA is then transferred to the inner mitochondrial membrane to continue cardiolipin synthesis. Fourth, magnesium-dependent phosphatidate cytidylyltransferase catalyzes the conversion of PA into CDP-diacylglycerol. Fifth, CDP-diacylglycerol--glycerol-3-phosphate 3-phosphatidyltransferase synthesizes phosphatidylglycerophosphate (PGP). Sixth, phosphatidylglycerophosphatase and protein-tyrosine phosphatase dephosphorylates PGP to form phosphatidylglycerol (PG). Last, cardiolipin synthase catalyzes the synthesis of cardiolipin by transferring a phosphatidyl group from a second CDP-diacylglycerol to PG. It requires a divalent metal cation cofactor.

## Reactions among these elements
1. Dihydroxyacetone phosphate + NADH => Glycerol 3-phosphate + NAD; enzyme: Glycerol-3-phosphate dehydrogenase [NAD(+)], cytoplasmic (GPD1)
2. Octanoyl-CoA + Glycerol 3-phosphate => Coenzyme A + LysoPA(8:0/0:0); enzyme: Glycerol-3-phosphate acyltransferase (GPAM)
3. LysoPA(8:0/0:0) + Tetradecanoyl-CoA  => Coenzyme A + PA(8:0/14:0); enzyme: 1-Acyl-sn-glycerol-3-phosphate acyltransferase epsilon

## Proteins
Glycerol-3-phosphate dehydrogenase [NAD(+)], cytoplasmic (GPD1, P21695); 1-Acyl-sn-glycerol-3-phosphate acyltransferase epsilon (AGPAT5, Q9NUQ2); Phosphatidate cytidylyltransferase 2 (CDS2, O95674); CDP-diacylglycerol--glycerol-3-phosphate 3-phosphatidyltransferase, mitochondrial (PGS1, Q32NB8); Phosphatidylglycerophosphatase and protein-tyrosine phosphatase 1 (PTPMT1, Q8WUK0); Cardiolipin synthase (CRLS1, Q9UJA2); Glycerol-3-phosphate acyltransferase

## Genes in the diagram
GPAM

## Metabolites
CDP-DG(a-15:0/i-19:0); Coenzyme A; Cytidine monophosphate; Cytidine triphosphate; Dihydroxyacetone phosphate; Glycerol 3-phosphate; Hydrogen Ion; LysoPA(8:0/0:0); NAD; NADH; Octanoyl-CoA; PA(8:0/14:0); PG(16:0/16:0); Phosphate; Pyrophosphate; Tetradecanoyl-CoA ; Water

## References
PMID 16678169, PMID 21173190, PMID 22409430, PMID 16460752, PMID 24549054, PMID 7772607, PMID 14702039, PMID 17974005